Organism: Mus musculus
Category: Metabolic
Propagated by homology from PW039552

## Description
A triglyceride (TG, triacylglycerol, TAG, or triacylglyceride) is an ester derived from glycerol and three fatty acids. Triglycerides are the main constituents of body fat in humans and other animals, as well as vegetable fat. They are also present in the blood to enable the bidirectional transference of adipose fat and blood glucose from the liver, and are a major component of human skin oils. (Wikipedia) De novo biosynthesis of triglycerides is also known as the phosphatidic acid pathway, and it is mainly associated with the liver and adipose tissue. All membrane-localized enzymes are coloured dark green in the image. First, dihydroxyacetone phosphate (or glycerone phosphate) from glycolysis is used by the cytosolic enzyme glycerol-3-phosphate dehydrogenase [NAD(+)] to synthesize sn-glycerol 3-phosphate. Second, the mitochondrial outer membrane enzyme glycerol-3-phosphate acyltransferase esterifies an acyl-group to the sn-1 position of sn-glycerol 3-phosphate to form 1-acyl-sn-glycerol 3-phosphate (lysophosphatidic acid or LPA). The next three steps are localized to the endoplasmic reticulum membrane. The enzyme 1-acyl-sn-glycerol-3-phosphate acyltransferase converts LPA into phosphatidic acid (1,2-diacyl-sn-glycerol 3-phosphate) by esterifying an acyl-group to the sn-2 position of the glycerol backbone. Next, magnesium-dependent phosphatidate phosphatase catalyzes the conversion of phosphatidic acid into diacylglycerol. Last, the enzyme diacylglycerol O-acyltransferase synthesizes triacylglycerol from diacylglycerol and a fatty acyl-CoA.

## Proteins
Glycerol-3-phosphate dehydrogenase [NAD(+)], cytoplasmic (Gpd1, P13707)

## Metabolites
Anteisoheneicosanoyl-CoA; Coenzyme A; Decanoyl-CoA; DG(a-21:0/i-21:0/0:0); Dihydroxyacetone phosphate; Glycerol 3-phosphate; Hydrogen Ion; Isoheneicosanoyl-CoA; LysoPA(a-21:0/0:0); NAD; NADH; PA(a-21:0/i-21:0); Phosphate; TG(a-21:0/i-21:0/10:0); Water

## Reactions among these elements
1. Dihydroxyacetone phosphate + NADH => Glycerol 3-phosphate + NAD; catalysed by Glycerol-3-phosphate dehydrogenase [NAD(+)], cytoplasmic (Gpd1)
2. Anteisoheneicosanoyl-CoA + Glycerol 3-phosphate => Coenzyme A + LysoPA(a-21:0/0:0); catalysed by Glycerol-3-phosphate acyltransferase (Gpam)
3. LysoPA(a-21:0/0:0) + Isoheneicosanoyl-CoA => Coenzyme A + PA(a-21:0/i-21:0); catalysed by 1-Acyl-sn-glycerol-3-phosphate acyltransferase (Agpat2)
4. PA(a-21:0/i-21:0) + Water => DG(a-21:0/i-21:0/0:0) + Phosphate; catalysed by Phosphatidate phosphatase (Lpin1)
5. DG(a-21:0/i-21:0/0:0) + Decanoyl-CoA => TG(a-21:0/i-21:0/10:0) + Coenzyme A; catalysed by Diacylglycerol O-acyltransferase

Pathway: De Novo Triacylglycerol Biosynthesis TG(a-21:0/i-21:0/10:0) (PW148311)